One subsystem of carveme_chrys (tamascogustavo/projeto_henrique), a genome-scale metabolic model of an organism or community that the file does not name: 5 reactions and 7 genes.
The model file names no subsystems; reactions are grouped by the subsystem or pathway that their identifiers have in BiGG, VMH, KEGG or MetaCyc, so a group may be only a fragment of its pathway.

1. R R  butanediol dehydrogenase, EC 1.1.1.4
   R R 2 3 Butanediol + NAD+ <-> R Acetoin + H+ + NADH  (cytosol)
   Genes: g12352_t1 or g12493_t1
   MetaNetX MNXR96327

2. Acetoin dehydrogenase, EC 1.1.1.303
   R Acetoin + NAD+ -> Diacetyl + H+ + NADH  (cytosol)
   Genes: g1899_t1
   Rhea 22900, 22901; KEGG R02855; MetaNetX MNXR95419

3. ACTD_1
   Diacetyl + NADH + H+ -> R Acetoin + NAD+  (cytosol)
   Genes: g8264_t1

4. Acetoin dehydrogenase
   R Acetoin + NADP+ -> Diacetyl + H+ + NADPH  (cytosol)
   Genes: g1899_t1
   KEGG R02856; MetaNetX MNXR95421

5. HCO3 equilibration reaction, EC 4.2.1.1
   CO2 + H2O <-> H+ + Bicarbonate  (cytosol)
   Genes: g1154_t1 or g3143_t1 or g7086_t1 (can also be spontaneous)
   Rhea 10748, 10749; KEGG R00132, R10092; MetaNetX MNXR100482

Genes: g1899_t1, g8264_t1, g12352_t1, g12493_t1, g1154_t1, g3143_t1, g7086_t1

Subsystem: Butanoate metabolism